AGORA2 Staphylococcus aureus M1320: Alanine and aspartate metabolism
Organism: Staphylococcus aureus M1320
8 reactions and 9 genes.

1. L-alanine dehydrogenase (ALAD_L), EC 1.4.1.1
   L-alanine + H2O + NAD+ => H+ + NADH + Ammonium + Pyruvate  (cytosol)
   Genes: 1158486.3.928.peg or 1158486.3.1197.peg

2. Alanine Racemase (ALAR), EC 5.1.1.1
   L-alanine <=> D-alanine  (cytosol)
   Genes: 1158486.3.889.peg or 1158486.3.1565.peg

3. D-alanine--D-alanine ligase (EC 6.3.2.4) (ALAALA)
   2 D-alanine + ATP => ADP + D-Alanyl-D-alanine + H+ + phosphate  (cytosol)

4. Argininosuccinate Lyase (ARGSL), EC 4.3.2.1
   N(omega)-(L-Arginino)succinate <=> L-arginine + Fumarate  (cytosol)
   Genes: 1158486.3.1415_25.peg or 1158486.3.452_26.peg

5. Argininosuccinate Synthase (ARGSS), EC 6.3.4.5
   L-aspartate + ATP + L-citrulline => AMP + N(omega)-(L-Arginino)succinate + H+ + Diphosphate  (cytosol)
   Genes: 1158486.3.453_23.peg

6. Asparagine Synthase (Glutamine-Hydrolysing) (ASNS1), EC 6.3.5.4
   L-aspartate + ATP + L-glutamine + H2O => AMP + L-asparagine + L-glutamate + H+ + Diphosphate  (cytosol)

7. L-Asparagine Amidohydrolase / Cyanoamino Acid Metabolism / Nitrogen Metabolism Ec:3.5.1.1 Ec:3.5.1.38 (r0127)
   L-asparagine + H2O => L-aspartate + Ammonium  (cytosol)
   Genes: 1158486.3.966_15.peg

8. Aspartate Transaminase (ASPTA), EC 2.6.1.1
   2-Oxoglutarate + L-aspartate <=> L-glutamate + Oxaloacetate  (cytosol)
   Genes: 1158486.3.1444.peg

Genes: 1158486.3.928.peg, 1158486.3.1197.peg, 1158486.3.889.peg, 1158486.3.1565.peg, 1158486.3.1415_25.peg, 1158486.3.452_26.peg, 1158486.3.453_23.peg, 1158486.3.1444.peg, 1158486.3.966_15.peg